One subsystem of 53346.53 (emmamglass/Bacterial_Pathogens_GENRE_Database), a genome-scale metabolic model of Enterococcus mundtii: 3 reactions and 5 genes.
The model file names no subsystems; reactions are grouped by the subsystem or pathway that their identifiers have in BiGG, VMH, KEGG or MetaCyc, so a group may be only a fragment of its pathway.
Gene identifiers with a prefix, such as emu:EMQU_2205, appear to be sequence matches in KEGG and can belong to other species.

1. butanal dehydrogenase, EC 1.2.1.10, 1.2.1.57, 1.2.1.87
   Butanal + NAD + CoA ⇌ Butyryl-CoA + NADH + H+  (cytosol)
   Genes: emu:EMQU_2205 or emu:EMQU_0224 or npu:Npun_F2137

2. Butanoyl-Coa:Phosphate Butanoyltransferase, EC 2.3.1.19
   Phosphate + Butyryl-CoA ⇌ Butanoylphosphate + CoA  (cytosol)
   Genes: ddf:DEFDS_1240

3. (S)-2-Hydroxy-2-Methyl-3-Oxobutanoate Carboxy-Lyase, EC 4.1.1.5
   (2S)-2-hydroxy-2-methyl-3-oxobutanoate + H+ → (-)-acetoin + CO2  (cytosol)
   Genes: emu:EMQU_1801

Subsystem: Butanoate metabolism